Glycolysis/gluconeogenesis in Lactobacillus paracasei T71499
Subsystem of AGORA2 Lactobacillus paracasei T71499, a genome-scale metabolic model of Lactobacillus paracasei T71499, version 2.01. It holds 37 reactions and 68 genes.
Reactions are grouped by the subsystem they have in other AGORA2 strains.

1. 6-phospho-beta-glucosidase, EC 3.2.1.86
   H2O + Salicin 6-phosphate → 2-(Hydroxymethyl)phenol + D-Glucose 6-phosphate  (cytoplasm)
   Genes: LCAT71499_RS03665 or WP_003566039.1 or LCAT71499_RS10880 or WP_003582213.1 or LCAT71499_RS05150

2. alpha-D-Glucose 6-phosphate ketol-isomerase, EC 5.3.1.9
   D-Glucose 6-phosphate ⇌ beta-D-glucose 6-phosphate  (cytoplasm)
   Genes: LCAT71499_RS08425 or WP_003566494.1

3. beta-D-Glucose 6-phosphate ketol-isomerase, EC 5.3.1.9
   beta-D-glucose 6-phosphate ⇌ D-Fructose 6-phosphate  (cytoplasm)
   Genes: LCAT71499_RS08425 or WP_003566494.1

4. Phosphofructokinase, EC 2.7.1.11
   ATP + D-Fructose 6-phosphate → ADP + D-Fructose 1,6-bisphosphate + H+  (cytoplasm)
   Genes: 1051658.3.1391_22.peg

5. Fructose-Bisphosphate Aldolase, EC 4.1.2.13
   D-Fructose 1,6-bisphosphate ⇌ Dihydroxyacetone phosphate + Glyceraldehyde 3-phosphate  (cytoplasm)
   Genes: 1051658.3.219_5.peg or 1051658.3.3010_5.peg or 1051658.3.507_5.peg

6. Triose-Phosphate Isomerase, EC 5.3.1.1
   Dihydroxyacetone phosphate ⇌ Glyceraldehyde 3-phosphate  (cytoplasm)
   Genes: 1051658.3.2733_45.peg or 1051658.3.996_45.peg

7. Glyceraldehyde-3-Phosphate Dehydrogenase, EC 1.2.1.12, 1.2.1.59
   Glyceraldehyde 3-phosphate + NAD+ + phosphate ⇌ 3-Phospho-D-glyceroyl phosphate + H+ + NADH  (cytoplasm)
   Genes: 1051658.3.1428_11.peg

8. Diphosphoglyceromutase, EC 5.4.2.4
   3-Phospho-D-glyceroyl phosphate ⇌ 2,3-bisphosphonato-D-glycerate(5-) + H+  (cytoplasm)
   Genes: LCAT71499_RS09230

9. D-Glyceraldehyde-3-phosphate:NADP+ oxidoreductase(phosphorylating), EC 1.2.1.13, 1.2.1.59
   Glyceraldehyde 3-phosphate + NADP+ + phosphate ⇌ 3-Phospho-D-glyceroyl phosphate + H+ + NADPH  (cytoplasm)
   Genes: 1051658.3.2458_12.peg

10. Phosphoglycerate Kinase, EC 2.7.2.3
   3-Phospho-D-glycerate + ATP ⇌ 3-Phospho-D-glyceroyl phosphate + ADP  (cytoplasm)
   Genes: 1051658.3.995_30.peg

11. Fructose-Bisphosphatase, EC 3.1.3.11
   D-Fructose 1,6-bisphosphate + H2O → D-Fructose 6-phosphate + phosphate  (cytoplasm)
   Genes: 1051658.3.2377_9.peg

12. Glucose-6-Phosphate Isomerase, EC 5.3.1.9
   D-Glucose 6-phosphate ⇌ D-Fructose 6-phosphate  (cytoplasm)
   Genes: 1051658.3.1161_27.peg

13. phosphoglucomutase, EC 5.4.2.2
   beta D-Glucose 1-phosphate ⇌ beta-D-glucose 6-phosphate  (cytoplasm)
   Genes: WP_003569588.1 or LCAT71499_RS09075 or WP_003569588.1 or LCAT71499_RS09075

14. Phosphoglucomutase, EC 5.4.2.2, 5.4.2.5, 5.4.2.8
   D-Glucose 1-phosphate ⇌ D-Glucose 6-phosphate  (cytoplasm)
   Genes: WP_003564230.1 or WP_003569588.1 or LCAT71499_RS09075

15. Salicin 6 phosphate glucohydrolase, EC 3.2.1.86
   H2O + Salicin 6-phosphate → 2-(Hydroxymethyl)phenol + beta-D-glucose 6-phosphate  (cytoplasm)
   Genes: WP_003566039.1 or LCAT71499_RS03665 or LCAT71499_RS10880 or WP_003582213.1 or LCAT71499_RS05150 or LCAT71499_RS10880 or WP_003566039.1 or LCAT71499_RS03665 or LCAT71499_RS05150 or WP_003582213.1

16. Arbutin 6-phosphate glucohydrolase, EC 3.2.1.86
   Arbutin 6-phosphate + H2O → D-Glucose 6-phosphate + Hydroquinone  (cytoplasm)
   Genes: WP_003582213.1 or LCAT71499_RS05150 or WP_003566039.1 or LCAT71499_RS03665 or LCAT71499_RS10880

17. Arbutin 6-phosphate glucohydrolase, EC 3.2.1.86
   Arbutin 6-phosphate + H2O → beta-D-glucose 6-phosphate + Hydroquinone  (cytoplasm)
   Genes: LCAT71499_RS10880 or LCAT71499_RS03665 or WP_003566039.1 or LCAT71499_RS05150 or WP_003582213.1 or LCAT71499_RS05150 or WP_003582213.1 or LCAT71499_RS10880 or WP_003566039.1 or LCAT71499_RS03665

18. alpha-D-Hexose 1-phosphate 1,6-phosphomutase
   alpha-D-Hexose 1-phosphate ⇌ alpha-D-Hexose 6-phosphate  (cytoplasm)
   Genes: WP_003569588.1 or LCAT71499_RS09075

19. alcohol dehydrogenase (ethanol), EC 1.1.1.1, 1.1.1.71
   Ethanol + NAD+ ⇌ Acetaldehyde + H+ + NADH  (cytoplasm)
   Genes: LCAT71499_RS03495 or WP_003569211.1 or LCAT71499_RS10050 or LCAT71499_RS00995 or WP_003569211.1 or LCAT71499_RS10050 or LCAT71499_RS00995 or LCAT71499_RS03495

20. Aldehyde Dehydrogenase (Acetaldehyde, NAD), EC 1.2.1.3, 1.2.1.5
   Acetaldehyde + H2O + NAD+ → Acetate + 2 H+ + NADH  (cytoplasm)
   Genes: WP_003591816.1

21. Acetyl Coenzyme A Synthetase, EC 6.2.1.1
   Acetate + ATP + CoA → Acetyl-CoA + AMP + Diphosphate  (cytoplasm)

22. pyruvate dehydrogenase (dihydrolipoamide) reversible, EC 2.3.1.12
   S-Acetyldihydrolipoamide + CoA ⇌ Acetyl-CoA + dihydrolipoamide  (cytoplasm)
   Genes: LCAT71499_RS07575 or WP_003590610.1

23. pyruvate dehydrogenase (dihydrolipoamide dehydrogenase), EC 1.8.1.4
   dihydrolipoamide + NAD+ → H+ + lipoamide + NADH  (cytoplasm)
   Genes: LCAT71499_RS06760 or LCAT71499_RS07570

24. aldehyde dehydrogenase D glyceraldehyde NAD
   D-Glyceraldehyde + H2O + NAD+ → D-glycerate + 2 H+ + NADH  (cytoplasm)
   Genes: WP_003591816.1

25. 6-phospho-beta-glucosidase, EC 3.2.1.86
   6-Phospho-beta-D-glucosyl-(1,4)-D-glucose + H2O → D-Glucose 6-phosphate + D-glucose  (cytoplasm)
   Genes: WP_003566039.1 or LCAT71499_RS03665 or LCAT71499_RS10880 or WP_003582213.1 or LCAT71499_RS05150 or LCAT71499_RS10880 or LCAT71499_RS03665 or WP_003566039.1 or LCAT71499_RS05150 or WP_003582213.1

26. aldose 1-epimerase (glucose), reversible, EC 5.1.3.3
   beta D-glucose ⇌ D-glucose  (cytoplasm)
   Genes: LCAT71499_RS05090 or WP_003565426.1 or WP_003592007.1 or WP_003579758.1 or LCAT71499_RS10525

27. Hexokinase (D-Glucose:ATP), EC 2.7.1.1, 2.7.1.2
   ATP + D-glucose → ADP + D-Glucose 6-phosphate + H+  (cytoplasm)
   Genes: LCAT71499_RS05755 or WP_003564617.1

28. Enolase, EC 4.2.1.11
   D-Glycerate 2-phosphate ⇌ H2O + Phosphoenolpyruvate  (cytoplasm)
   Genes: 1051658.3.2482_3.peg or 1051658.3.997_3.peg

29. Pyruvate Kinase, EC 2.7.1.40
   ADP + H+ + Phosphoenolpyruvate → ATP + Pyruvate  (cytoplasm)
   Genes: 1051658.3.1392_36.peg

30. L-Lactate Dehydrogenase, EC 1.1.1.27
   L-lactate + NAD+ ⇌ H+ + NADH + Pyruvate  (cytoplasm)
   Genes: WP_003563599.1 or LCAT71499_RS07565 or LCAT71499_RS10710 or LCAT71499_RS01625 or LCAT71499_RS01895 or WP_003662706.1 or LCAT71499_RS10710 or WP_003563599.1 or LCAT71499_RS07565 or LCAT71499_RS01625 or LCAT71499_RS01895 or WP_003662706.1

31. Pyruvate,phosphate dikinase., EC 2.7.9.1
   ATP + phosphate + Pyruvate → AMP + H+ + Phosphoenolpyruvate + Diphosphate  (cytoplasm)
   Genes: WP_032785622.1 or LCAT71499_RS02950

32. fructose-1-phosphate kinase, EC 2.7.1.56
   ATP + D-Fructose 1-phosphate → ADP + D-Fructose 1,6-bisphosphate + H+  (cytoplasm)
   Genes: ((LCAT71499_RS10485 or WP_003569169.1) and (WP_003590643.1 or LCAT71499_RS07435 or LCAT71499_RS01415 or WP_003567852.1)) or LCAT71499_RS10545 or WP_003563710.1

33. glucose-1-phosphate adenylyltransferase, EC 2.7.7.27
   ATP + D-Glucose 1-phosphate + H+ → ADP alpha-D-glucoside(2-) + Diphosphate  (cytoplasm)
   Genes: LCAT71499_RS04265 and (WP_003659327.1 or LCAT71499_RS04260)

34. ATPD-glucose 6-phosphotransferase, EC 2.7.1.1
   ATP + beta D-glucose → ADP + beta-D-glucose 6-phosphate + H+  (cytoplasm)
   Genes: WP_003564617.1 or LCAT71499_RS05755

35. Phosphoenolpyruvate Carboxykinase (GTP), EC 4.1.1.32
   GTP + Oxaloacetate → CO2 + GDP + Phosphoenolpyruvate  (cytoplasm)
   Genes: WP_003579476.1 or LCAT71499_RS05910

36. Phosphofructokinase, EC 2.7.1.11
   ATP + D-Tagatose 6-phosphate → ADP + H+ + D-Tagatose 1,6-biphosphate  (cytoplasm)
   Genes: ((WP_003590643.1 or LCAT71499_RS07435 or LCAT71499_RS01415 or WP_003567852.1) and (LCAT71499_RS10485 or WP_003569169.1)) or LCAT71499_RS07365 or LCAT71499_RS08055 or WP_003588997.1 or LCAT71499_RS10545 or WP_003563710.1

37. Phosphoglycerate Mutase, EC 5.4.2.1, 5.4.2.11, 5.4.2.12
   D-Glycerate 2-phosphate ⇌ 3-Phospho-D-glycerate  (cytoplasm)
   Genes: 1051658.3.2021_33.peg or 1051658.3.2151_33.peg or 1051658.3.2348_33.peg

Genes: LCAT71499_RS03665, WP_003566039.1, LCAT71499_RS10880, WP_003582213.1, LCAT71499_RS05150, WP_003569588.1, LCAT71499_RS09075, LCAT71499_RS03495, WP_003569211.1, LCAT71499_RS10050, LCAT71499_RS00995, WP_003591816.1, LCAT71499_RS09230, 1051658.3.2482_3.peg, 1051658.3.997_3.peg, 1051658.3.219_5.peg, 1051658.3.3010_5.peg, 1051658.3.507_5.peg, 1051658.3.2377_9.peg, LCAT71499_RS10485, WP_003569169.1, WP_003590643.1, LCAT71499_RS07435, LCAT71499_RS01415, WP_003567852.1, LCAT71499_RS10545, WP_003563710.1, LCAT71499_RS08425, WP_003566494.1, LCAT71499_RS05090, WP_003565426.1, WP_003592007.1, WP_003579758.1, LCAT71499_RS10525, 1051658.3.1428_11.peg, 1051658.3.2458_12.peg, LCAT71499_RS04265, WP_003659327.1, LCAT71499_RS04260, LCAT71499_RS05755, WP_003564617.1, WP_003563599.1, LCAT71499_RS07565, LCAT71499_RS10710, LCAT71499_RS01625, LCAT71499_RS01895, WP_003662706.1, LCAT71499_RS07575, WP_003590610.1, LCAT71499_RS06760, LCAT71499_RS07570, WP_003579476.1, LCAT71499_RS05910, 1051658.3.1391_22.peg, LCAT71499_RS07365, LCAT71499_RS08055, WP_003588997.1, 1051658.3.1161_27.peg, 1051658.3.995_30.peg, 1051658.3.2021_33.peg, 1051658.3.2151_33.peg, 1051658.3.2348_33.peg, WP_003564230.1, WP_032785622.1, LCAT71499_RS02950, 1051658.3.1392_36.peg, 1051658.3.2733_45.peg, 1051658.3.996_45.peg